Cardiolipin Biosynthesis CL(11:0/18:0/18:0/18:0) (SMP0259496)

Organism: Mus musculus
Category: Metabolite Pathway / Metabolic

Summary
Cardiolipin (CL) is an important component of the inner mitochondrial membrane where it constitutes about 20% of the total lipid composition. It is essential for the optimal function of numerous enzymes that are involved in mitochondrial energy metabolism (Wikipedia). Cardiolipin biosynthesis occurs mainly in the mitochondria, but there also exists an alternative synthesis route for CDP-diacylglycerol that takes place in the endoplasmic reticulum. This second route may supplement this pathway. All membrane-localized enzymes are coloured dark green in the image. First, dihydroxyacetone phosphate (or glycerone phosphate) from glycolysis is used by the cytosolic enzyme glycerol-3-phosphate dehydrogenase [NAD(+)] to synthesize sn-glycerol 3-phosphate. Second, the mitochondrial outer membrane enzyme glycerol-3-phosphate acyltransferase esterifies an acyl-group to the sn-1 position of sn-glycerol 3-phosphate to form 1-acyl-sn-glycerol 3-phosphate (lysophosphatidic acid or LPA). Third, the enzyme 1-acyl-sn-glycerol-3-phosphate acyltransferase converts LPA into phosphatidic acid (PA or 1,2-diacyl-sn-glycerol 3-phosphate) by esterifying an acyl-group to the sn-2 position of the glycerol backbone. PA is then transferred to the inner mitochondrial membrane to continue cardiolipin synthesis. Fourth, magnesium-dependent phosphatidate cytidylyltransferase catalyzes the conversion of PA into CDP-diacylglycerol. Fifth, CDP-diacylglycerol--glycerol-3-phosphate 3-phosphatidyltransferase synthesizes phosphatidylglycerophosphate (PGP). Sixth, phosphatidylglycerophosphatase and protein-tyrosine phosphatase dephosphorylates PGP to form phosphatidylglycerol (PG). Last, cardiolipin synthase catalyzes the synthesis of cardiolipin by transferring a phosphatidyl group from a second CDP-diacylglycerol to PG. It requires a divalent metal cation cofactor.

Reactions among these elements
1. Dihydroxyacetone phosphate + NADH => Glycerol 3-phosphate + NAD; catalyst: Glycerol-3-phosphate dehydrogenase [NAD(+)], cytoplasmic (Gpd1)

Proteins
Glycerol-3-phosphate dehydrogenase [NAD(+)], cytoplasmic (Gpd1, P13707); Glycerol-3-phosphate dehydrogenase [NAD(+)], cytoplasmic (Gpd1, Q5DTS5); 1-Acyl-sn-glycerol-3-phosphate acyltransferase epsilon (Agpat5, Q9D1E8); 1-acyl-sn-glycerol-3-phosphate acyltransferase epsilon (Agpat5, Q8CGN6); Phosphatidate cytidylyltransferase 2 (Cds2, Q99L43); Phosphatidate cytidylyltransferase 2 (Cds2, Q6NSU1); CDP-diacylglycerol--glycerol-3-phosphate 3-phosphatidyltransferase, mitochondrial (Pgs1, Q8BHF7); CDP-diacylglycerol--glycerol-3-phosphate 3-phosphatidyltransferase, mitochondrial (Pgs1, Q8R4R7); Phosphatidylglycerophosphatase and protein-tyrosine phosphatase 1 (Ptpmt1, Q66GT5); Phosphatidylglycerophosphatase and protein-tyrosine phosphatase 1 (Ptpmt1, Q9D622); Glycerol-3-phosphate acyltransferase; Cardiolipin synthase

Genes in the diagram
Gpam, Crls1

Metabolites
CDP-DG(18:0/18:0); Coenzyme A; Cytidine monophosphate; Cytidine triphosphate; Dihydroxyacetone phosphate; Glycerol 3-phosphate; Hydrogen Ion; NAD; NADH; PG(16:0/16:0); Phosphate; Pyrophosphate; Stearoyl-CoA; Undecanoyl-CoA; Water

References
PMID 3027100, PMID 3755721, PMID 3015943, PMID 1721057, PMID 16682971, PMID 16141072